# Biosynthesis of secondary metabolites - Cytophaga hutchinsonii (part 2 of 2)
KEGG pathway chu01110
Organism: Cytophaga hutchinsonii (Prokaryotes > Bacteria > Bacteroidota > Cytophaga)
Derived from the reference map by orthology, which does not show that the pathway is active here.

Further reactions:
L-Methionine <=> S-Adenosyl-L-methionine. Orthophosphate + Diphosphate + S-Adenosyl-L-methionine <=> ATP + L-Methionine + H2O (R00177, EC 2.5.1.6). Catalysed by S-adenosylmethionine synthetase: metK (CHU_3400).
L-Serine <=> O-Acetyl-L-serine. L-Serine + Acetyl-CoA <=> O-Acetyl-L-serine + CoA (R00586, EC 2.3.1.30). Catalysed by serine O-acetyltransferase: cysE (CHU_0685), cysE (CHU_1816).
alpha-Carotene <=> Zeinoxanthin. alpha-Carotene + 2 Reduced ferredoxin + H+ + Oxygen <=> Zeinoxanthin + 2 Oxidized ferredoxin + H2O (R07530, EC 1.14.15.24). Catalysed by beta-carotene 3-hydroxylase: crtZ.
Canthaxanthin <=> Phoenicoxanthin. Canthaxanthin + 2 Reduced ferredoxin + H+ + Oxygen <=> Phoenicoxanthin + 2 Oxidized ferredoxin + H2O (R07568, EC 1.14.15.24). Catalysed by beta-carotene 3-hydroxylase: crtZ.
Phoenicoxanthin <=> Astaxanthin. Phoenicoxanthin + 2 Reduced ferredoxin + H+ + Oxygen <=> Astaxanthin + 2 Oxidized ferredoxin + H2O (R07572, EC 1.14.15.24). Catalysed by beta-carotene 3-hydroxylase: crtZ.
L-Arogenate <=> L-Phenylalanine. L-Arogenate <=> L-Phenylalanine + H2O + CO2 (R00691, EC 4.2.1.51). Catalysed by prephenate dehydratase: pheA.
L-Lysine <=> Cadaverine. L-Lysine <=> Cadaverine + CO2 (R00462, EC 4.1.1.18). Catalysed by lysine decarboxylase: iscS (CHU_0590).
Cadaverine => N-Hydroxycadaverine. Cadaverine + FADH2 + Oxygen <=> N-Hydroxycadaverine + FAD + H2O (R13598, EC 1.14.13.-). Catalysed by putrescine/cadaverine/1,3-diaminopropane N-hydroxylase: alcA (CHU_0592).
trans,trans-Farnesyl diphosphate <=> di-trans,poly-cis-Undecaprenyl diphosphate. trans,trans-Farnesyl diphosphate + 8 Isopentenyl diphosphate <=> di-trans,poly-cis-Undecaprenyl diphosphate + 8 Diphosphate (R06447, EC 2.5.1.31). Catalysed by undecaprenyl diphosphate synthase: uppS (CHU_3411).
trans,trans-Farnesyl diphosphate <=> all-trans-Octaprenyl diphosphate. trans,trans-Farnesyl diphosphate + 5 Isopentenyl diphosphate <=> all-trans-Octaprenyl diphosphate + 5 Diphosphate (R09248, EC 2.5.1.90). Catalysed by octaprenyl-diphosphate synthase: ispB (CHU_2276).
S-Farnesyl protein <=> Protein C-terminal S-farnesyl-L-cysteine. S-Farnesyl protein + H2O <=> Protein C-terminal S-farnesyl-L-cysteine + Peptide (R09845, EC 3.4.24.84). Catalysed by STE24 endopeptidase: CHU_1393.
Acyl-carrier protein + Malonyl-CoA <=> Malonyl-[acyl-carrier protein]. Malonyl-CoA + Acyl-carrier protein <=> CoA + Malonyl-[acyl-carrier protein] (R01626, EC 2.3.1.39). Catalysed by [acyl-carrier-protein] S-malonyltransferase: fabD (CHU_2469).
Acetyl-CoA <=> Malonyl-CoA. ATP + Acetyl-CoA + HCO3- <=> ADP + Orthophosphate + Malonyl-CoA (R00742, EC 6.4.1.2). Catalysed by acetyl-CoA carboxylase, biotin carboxylase subunit: accC (CHU_1622); acetyl-CoA carboxylase carboxyl transferase subunit alpha: accA (CHU_1517); acetyl-CoA carboxylase carboxyl transferase subunit beta: accD (CHU_3281); acetyl-CoA carboxylase biotin carboxyl carrier protein: accB (CHU_1623).
Acetate <=> Acetyl-CoA. ATP + Acetate + CoA <=> AMP + Diphosphate + Acetyl-CoA (R00235, EC 6.2.1.1). Catalysed by acetyl-CoA synthetase: acsA (CHU_2429), acs (CHU_2982).
Propanoyl-CoA + Acetyl-CoA <=> 2-Methylacetoacetyl-CoA. Propanoyl-CoA + Acetyl-CoA <=> CoA + 2-Methylacetoacetyl-CoA (R00927, EC 2.3.1.16). Catalysed by acetyl-CoA acyltransferase: fadA.
cis-beta-D-Glucosyl-2-hydroxycinnamate <=> cis-2-Hydroxycinnamate. cis-beta-D-Glucosyl-2-hydroxycinnamate + H2O <=> cis-2-Hydroxycinnamate + D-Glucose (R04998, EC 3.2.1.21). Catalysed by beta-glucosidase: bglX (CHU_2268), bglX (CHU_2273), bglX (CHU_3577), bglX (CHU_3784); beta-glucosidase: blgA (CHU_3811).
Malonyl-CoA <=> Dodecanoyl-[acyl-carrier protein]. Malonyl-CoA + Acetyl-CoA <=> Dodecanoyl-[acyl-carrier protein] (R11671). Catalysed by 3-oxoacyl-[acyl-carrier protein] reductase: fabG (CHU_0327), fabG (CHU_1085), hdhA (CHU_1091), CHU_2123; enoyl-[acyl-carrier protein] reductase I: fabI (CHU_3011); [acyl-carrier-protein] S-malonyltransferase: fabD.
L-Aspartate <=> Oxaloacetate. L-Aspartate + 2-Oxoglutarate <=> Oxaloacetate + L-Glutamate (R00355, EC 2.6.1.1). Catalysed by aspartate aminotransferase: aspB.
Pyruvate <=> Phosphoenolpyruvate. ATP + Pyruvate <=> ADP + Phosphoenolpyruvate (R00200, EC 2.7.1.40). Catalysed by pyruvate kinase: pykF (CHU_1400).
Pyruvate <=> Acetyl-CoA. Pyruvate + CoA + NAD+ <=> Acetyl-CoA + CO2 + NADH + H+ (R00209, EC 1.2.1.104). Catalysed by pyruvate dehydrogenase E1 component subunit alpha: acoA (CHU_3718); pyruvate dehydrogenase E1 component subunit beta: adhB (CHU_2680); dihydrolipoyl dehydrogenase: adhD, lpdA; pyruvate dehydrogenase E2 component (dihydrolipoyllysine-residue acetyltransferase): pdhC (CHU_1755).
L-Tyrosine <=> 3-(4-Hydroxyphenyl)pyruvate. L-Tyrosine + 2-Oxoglutarate <=> 3-(4-Hydroxyphenyl)pyruvate + L-Glutamate (R00734, EC 2.6.1.1, 2.6.1.9). Catalysed by aspartate aminotransferase: aspB; histidinol-phosphate aminotransferase: hisC.
Dimethylallyl diphosphate <=> tRNA containing 6-isopentenyladenosine. Dimethylallyl diphosphate + tRNA adenine <=> Diphosphate + tRNA containing 6-isopentenyladenosine (R01122, EC 2.5.1.75). Catalysed by tRNA dimethylallyltransferase: miaA (CHU_2776).
Dimethylallyl diphosphate <=> 1-Hydroxy-2-methyl-2-butenyl 4-diphosphate. Dimethylallyl diphosphate + 2 Oxidized ferredoxin + H2O <=> 1-Hydroxy-2-methyl-2-butenyl 4-diphosphate + 2 Reduced ferredoxin + 2 H+ (R08210, EC 1.17.7.4). Catalysed by 4-hydroxy-3-methylbut-2-en-1-yl diphosphate reductase: ispH.
2-Oxoglutarate <=> Succinyl-CoA. 2-Oxoglutarate + CoA + NAD+ <=> Succinyl-CoA + CO2 + NADH + H+ (R08549, EC 1.2.1.105). Catalysed by 2-oxoglutarate dehydrogenase E1 component: sucA (CHU_3362); dihydrolipoyl dehydrogenase: adhD, lpdA; 2-oxoglutarate dehydrogenase E2 component (dihydrolipoamide succinyltransferase): pdhC (CHU_2527), sucB (CHU_3361).
L-Glutamate <=> 2-Oxoglutarate. 2 L-Glutamate + NADP+ <=> L-Glutamine + 2-Oxoglutarate + NADPH + H+ (R00114, EC 1.4.1.13). Catalysed by glutamate synthase (NADPH) large chain: gltB (CHU_3776); glutamate synthase (NADPH) small chain: gltD (CHU_3777).
N-Acetyl-L-glutamate <=> N-Acetyl-L-glutamate 5-phosphate. ATP + N-Acetyl-L-glutamate <=> ADP + N-Acetyl-L-glutamate 5-phosphate (R02649, EC 2.7.2.8). Catalysed by acetylglutamate kinase: argB (CHU_3086).
Links L-2,4-Diaminobutanoate and 1,3-Diaminopropane. L-2,4-Diaminobutanoate <=> 1,3-Diaminopropane + CO2 (R07650, EC 4.1.1.86). Catalysed by L-2,4-diaminobutyrate decarboxylase: iscS.
Uroporphyrinogen I <=> Coproporphyrinogen I. Uroporphyrinogen I <=> Coproporphyrinogen I + 4 CO2 (R04972, EC 4.1.1.37). Catalysed by uroporphyrinogen decarboxylase: hemE.
Coproporphyrinogen III <=> Coproporphyrin III. Coproporphyrinogen III + 3 Oxygen <=> Coproporphyrin III + 3 Hydrogen peroxide (R04178, EC 1.3.3.15). Catalysed by protoporphyrinogen/coproporphyrinogen III oxidase: CHU_1574.
Protoporphyrin <=> Magnesium protoporphyrin. ATP + Protoporphyrin + Magnesium cation + H2O <=> ADP + Orthophosphate + Magnesium protoporphyrin + 2 H+ (R03877, EC 6.6.1.1). Catalysed by magnesium chelatase subunit I: yifB (CHU_3739).
Heme <=> Heme O. Heme + H2O + trans,trans-Farnesyl diphosphate <=> Heme O + Diphosphate (R07411, EC 2.5.1.141). Catalysed by heme o synthase: cox15 (CHU_2204).
Heme O <=> Heme A. Heme O + H2O + 2 Acceptor <=> Heme A + 2 Reduced acceptor (R07412, EC 1.17.99.9). Catalysed by heme a synthase: CHU_2205.
3-Phospho-D-glycerate <=> 3-Phospho-D-glyceroyl phosphate. ATP + 3-Phospho-D-glycerate <=> ADP + 3-Phospho-D-glyceroyl phosphate (R01512, EC 2.7.2.3). Catalysed by phosphoglycerate kinase: pgk (CHU_2229).
3-Phospho-D-glycerate <=> 3-Phosphonooxypyruvate. 3-Phospho-D-glycerate + NAD+ <=> 3-Phosphonooxypyruvate + NADH + H+ (R01513, EC 1.1.1.95). Catalysed by D-3-phosphoglycerate dehydrogenase / 2-oxoglutarate reductase: serA (CHU_0996), ldhA (CHU_1630).
L-Serine <=> Pyruvate. L-Serine <=> Pyruvate + Ammonia (R00220, EC 4.3.1.19). Catalysed by threonine dehydratase: ilvA (CHU_0207).
O-Phospho-L-serine <=> 3-Phosphonooxypyruvate. O-Phospho-L-serine + 2-Oxoglutarate <=> 3-Phosphonooxypyruvate + L-Glutamate (R04173, EC 2.6.1.52). Catalysed by phosphoserine aminotransferase: aspB (CHU_2704).
L-Homocysteine <=> L-Methionine. 5-Methyltetrahydrofolate + L-Homocysteine <=> Tetrahydrofolate + L-Methionine (R00946, EC 2.1.1.13). Catalysed by 5-methyltetrahydrofolate--homocysteine methyltransferase: metH (CHU_1433), metH (CHU_1434).
2-(2'-Methylthio)ethylmalic acid <=> 3-(2'-Methylthio)ethylmalic acid (R08620, EC 4.2.1.170). Catalysed by 3-isopropylmalate/(R)-2-methylmalate dehydratase large subunit: leuC.
2-Oxo-5-methylthiopentanoic acid <=> Homomethionine. 2-Oxo-5-methylthiopentanoic acid + L-Amino acid <=> Homomethionine + 2-Oxo acid (R08622, EC 2.6.1.-). Catalysed by branched-chain amino acid aminotransferase: ilvE.
L-Homocysteine <=> L-Methionine. 5-Methyltetrahydropteroyltri-L-glutamate + L-Homocysteine <=> Tetrahydropteroyltri-L-glutamate + L-Methionine (R04405, EC 2.1.1.14). Catalysed by 5-methyltetrahydropteroyltriglutamate--homocysteine methyltransferase: metE (CHU_3320).
2-Phospho-D-glycerate <=> Phosphoenolpyruvate. 2-Phospho-D-glycerate <=> Phosphoenolpyruvate + H2O (R00658, EC 4.2.1.11). Catalysed by enolase 1/2/3: eno (CHU_3133).
2-Phospho-D-glycerate <=> 3-Phospho-D-glycerate (R01518, EC 5.4.2.11, 5.4.2.12). Catalysed by 2,3-bisphosphoglycerate-dependent phosphoglycerate mutase: gpmA (CHU_2250); 2,3-bisphosphoglycerate-independent phosphoglycerate mutase: apgM (CHU_3731).
Ammonia <=> L-Glutamine. L-Glutamine + H2O <=> L-Glutamate + Ammonia (R00256, EC 3.5.1.2, 6.3.5.5). Catalysed by glutaminase: yneH (CHU_1741); carbamoyl-phosphate synthase large subunit: carB; carbamoyl-phosphate synthase small subunit: carA.
L-Proline <=> (S)-1-Pyrroline-5-carboxylate. L-Proline + NAD+ <=> (S)-1-Pyrroline-5-carboxylate + NADH + H+ (R01248, EC 1.5.1.2). Catalysed by pyrroline-5-carboxylate reductase: proC (CHU_0937).
L-Proline <=> (S)-1-Pyrroline-5-carboxylate. L-Proline + NADP+ <=> (S)-1-Pyrroline-5-carboxylate + NADPH + H+ (R01251, EC 1.5.1.2). Catalysed by pyrroline-5-carboxylate reductase: proC.
L-Proline <=> (S)-1-Pyrroline-5-carboxylate. L-Proline + Quinone <=> (S)-1-Pyrroline-5-carboxylate + Hydroquinone (R01253, EC 1.5.5.2). Catalysed by proline dehydrogenase: pdh (CHU_0720).
CDP-diacylglycerol <=> Phosphatidylserine. CDP-diacylglycerol + L-Serine <=> CMP + Phosphatidylserine (R01800, EC 2.7.8.8). Catalysed by CDP-diacylglycerol---serine O-phosphatidyltransferase: CHU_3236.
Phosphatidylserine <=> Phosphatidylethanolamine. Phosphatidylserine <=> Phosphatidylethanolamine + CO2 (R02055, EC 4.1.1.65). Catalysed by phosphatidylserine decarboxylase: psd (CHU_0357).
Phosphatidate <=> CDP-diacylglycerol. CTP + Phosphatidate <=> Diphosphate + CDP-diacylglycerol (R01799, EC 2.7.7.41). Catalysed by phosphatidate cytidylyltransferase: cdsA (CHU_0358).
Phosphatidate <=> 1-Acyl-sn-glycerol 3-phosphate. Phosphatidate + CoA <=> 1-Acyl-sn-glycerol 3-phosphate + Acyl-CoA (R02241, EC 2.3.1.51). Catalysed by 1-acyl-sn-glycerol-3-phosphate acyltransferase: plsC (CHU_2690), plsC (CHU_2828).
Phosphatidylcholine <=> (9Z,12Z,15Z)-Octadecatrienoic acid. Phosphatidylcholine + H2O <=> 1-Acyl-sn-glycero-3-phosphocholine + (9Z,12Z,15Z)-Octadecatrienoic acid (R07859, EC 3.1.1.4). Catalysed by phospholipase A1/A2: pldA (CHU_0769).
Phosphatidylcholine <=> (9Z,12Z,15Z)-Octadecatrienoic acid. Phosphatidylcholine + H2O <=> 2-Acyl-sn-glycero-3-phosphocholine + (9Z,12Z,15Z)-Octadecatrienoic acid (R07860, EC 3.1.1.32). Catalysed by phospholipase A1/A2: pldA.
ADP <=> ATP. ATP + NDP <=> ADP + Nucleoside triphosphate (R00331, EC 2.7.4.6). Catalysed by nucleoside-diphosphate kinase: ndk (CHU_3648).
L-Ornithine <=> L-Glutamate 5-semialdehyde. L-Ornithine + 2-Oxoglutarate <=> L-Glutamate 5-semialdehyde + L-Glutamate (R00667, EC 2.6.1.13). Catalysed by ornithine--oxo-acid transaminase: hemL (CHU_0647).
N-Acetyl-L-glutamate 5-semialdehyde <=> N-Acetyl-L-glutamate 5-phosphate. N-Acetyl-L-glutamate 5-semialdehyde + Orthophosphate + NADP+ <=> N-Acetyl-L-glutamate 5-phosphate + NADPH + H+ (R03443, EC 1.2.1.38). Catalysed by N-acetyl-gamma-glutamyl-phosphate reductase: argC (CHU_3081).
sn-Glycerol 3-phosphate <=> Glycerone phosphate. sn-Glycerol 3-phosphate + NAD+ <=> Glycerone phosphate + NADH + H+ (R00842, EC 1.1.1.94). Catalysed by glycerol-3-phosphate dehydrogenase (NAD(P)+): gpsA (CHU_1307).
sn-Glycerol 3-phosphate <=> Glycerone phosphate. sn-Glycerol 3-phosphate + NADP+ <=> Glycerone phosphate + NADPH + H+ (R00844, EC 1.1.1.94). Catalysed by glycerol-3-phosphate dehydrogenase (NAD(P)+): gpsA.
sn-Glycerol 3-phosphate <=> Glycerone phosphate. sn-Glycerol 3-phosphate + FAD <=> Glycerone phosphate + FADH2 (R00848, EC 1.1.5.3). Catalysed by glycerol-3-phosphate dehydrogenase: glpD (CHU_1004).
sn-Glycerol 3-phosphate <=> 1-Acyl-sn-glycerol 3-phosphate. Acyl phosphate + sn-Glycerol 3-phosphate <=> 1-Acyl-sn-glycerol 3-phosphate + Orthophosphate (R12241, EC 2.3.1.275). Catalysed by acyl phosphate:glycerol-3-phosphate acyltransferase: CHU_3274.
D-Ribulose 5-phosphate <=> D-Xylulose 5-phosphate (R01529, EC 5.1.3.1). Catalysed by ribulose-phosphate 3-epimerase: rpe (CHU_1605).
2-Polyprenyl-6-methoxy-1,4-benzoquinone <=> 2-Polyprenyl-3-methyl-6-methoxy-1,4-benzoquinone. 2-Polyprenyl-6-methoxy-1,4-benzoquinone + S-Adenosyl-L-methionine <=> 2-Polyprenyl-3-methyl-6-methoxy-1,4-benzoquinone + S-Adenosyl-L-homocysteine (R08774). Catalysed by demethylmenaquinone methyltransferase / 2-methoxy-6-polyprenyl-1,4-benzoquinol methylase: ubiE.
D-Fructose 6-phosphate <=> D-Fructose 1,6-bisphosphate. ATP + D-Fructose 6-phosphate <=> ADP + D-Fructose 1,6-bisphosphate (R00756, EC 2.7.1.11). Catalysed by 6-phosphofructokinase 1: pfkA (CHU_2773); 6-phosphofructokinase 2: pfkB (CHU_1600).
D-Fructose 1,6-bisphosphate <=> Glycerone phosphate + D-Glyceraldehyde 3-phosphate (R01068, EC 4.1.2.13). Catalysed by fructose-bisphosphate aldolase, class I: alf (CHU_1341); fructose-bisphosphate aldolase, class II: fbaA (CHU_3060).
D-Glyceraldehyde 3-phosphate <=> Glycerone phosphate (R01015, EC 5.3.1.1). Catalysed by triosephosphate isomerase (TIM): tpiA (CHU_3277).
D-Glyceraldehyde 3-phosphate <=> 3-Phospho-D-glyceroyl phosphate. D-Glyceraldehyde 3-phosphate + Orthophosphate + NAD+ <=> 3-Phospho-D-glyceroyl phosphate + NADH + H+ (R01061, EC 1.2.1.12). Catalysed by glyceraldehyde 3-phosphate dehydrogenase (phosphorylating): gap (CHU_0251), gapA (CHU_2987).
D-Glyceraldehyde 3-phosphate + D-Fructose 6-phosphate <=> D-Erythrose 4-phosphate + D-Xylulose 5-phosphate. D-Fructose 6-phosphate + D-Glyceraldehyde 3-phosphate <=> D-Erythrose 4-phosphate + D-Xylulose 5-phosphate (R01067, EC 2.2.1.1). Catalysed by transketolase: tktA (CHU_1894), tktC (CHU_1895).
D-Glyceraldehyde 3-phosphate + Sedoheptulose 7-phosphate <=> D-Xylulose 5-phosphate + D-Ribose 5-phosphate. Sedoheptulose 7-phosphate + D-Glyceraldehyde 3-phosphate <=> D-Ribose 5-phosphate + D-Xylulose 5-phosphate (R01641, EC 2.2.1.1). Catalysed by transketolase: tktA, tktC.
D-Ribose 5-phosphate <=> 5-Phospho-alpha-D-ribose 1-diphosphate. ATP + D-Ribose 5-phosphate <=> AMP + 5-Phospho-alpha-D-ribose 1-diphosphate (R01049, EC 2.7.6.1). Catalysed by ribose-phosphate pyrophosphokinase: prsA (CHU_2422), prsA (CHU_2627).
D-Ribose 5-phosphate <=> D-Ribulose 5-phosphate (R01056, EC 5.3.1.6). Catalysed by ribose 5-phosphate isomerase B: rpiB (CHU_3631).
D-Glyceraldehyde 3-phosphate + Sedoheptulose 7-phosphate <=> D-Erythrose 4-phosphate + D-Fructose 6-phosphate. Sedoheptulose 7-phosphate + D-Glyceraldehyde 3-phosphate <=> D-Erythrose 4-phosphate + D-Fructose 6-phosphate (R08575, EC 2.2.1.2). Catalysed by transaldolase: talAB (CHU_2529).
D-Fructose 6-phosphate <=> D-Fructose 1,6-bisphosphate. D-Fructose 1,6-bisphosphate + H2O <=> D-Fructose 6-phosphate + Orthophosphate (R00762, EC 3.1.3.11). Catalysed by fructose-1,6-bisphosphatase I: fbp (CHU_2896).
L-2-Aminoadipate <=> 2-Oxoadipate. L-2-Aminoadipate + 2-Oxoglutarate <=> 2-Oxoadipate + L-Glutamate (R01939, EC 2.6.1.39). Catalysed by 2-aminoadipate transaminase: CHU_0708.
2-Oxoadipate <=> Glutaryl-CoA. 2-Oxoadipate + CoA + NAD+ <=> Glutaryl-CoA + CO2 + NADH + H+ (R01933, EC 1.2.1.-). Catalysed by dihydrolipoyl dehydrogenase: adhD, lpdA; 2-oxoglutarate dehydrogenase E2 component (dihydrolipoamide succinyltransferase): pdhC, sucB.
Glutaryl-CoA <=> Crotonoyl-CoA. Glutaryl-CoA + Electron-transferring flavoprotein <=> Crotonoyl-CoA + Reduced electron-transferring flavoprotein + CO2 (R02488, EC 1.3.8.6). Catalysed by glutaryl-CoA dehydrogenase: caiA (CHU_1408).
Indole <=> L-Tryptophan. L-Serine + Indole <=> L-Tryptophan + H2O (R00674, EC 4.2.1.20). Catalysed by tryptophan synthase alpha chain: trpA; tryptophan synthase beta chain: trpB.
L-Arginine <=> Urea + L-Ornithine. L-Arginine + H2O <=> L-Ornithine + Urea (R00551, EC 3.5.3.1). Catalysed by arginase: rocF (CHU_3637).
L-Arginine <=> Agmatine. L-Arginine <=> Agmatine + CO2 (R00566, EC 4.1.1.19). Catalysed by arginine decarboxylase: speA (CHU_1576).
Agmatine <=> N-Carbamoylputrescine. Agmatine + H2O <=> N-Carbamoylputrescine + Ammonia (R01416, EC 3.5.3.12). Catalysed by agmatine deiminase: CHU_0827.
Isocitrate <=> Oxalosuccinate. Isocitrate + NADP+ <=> Oxalosuccinate + NADPH + H+ (R01899, EC 1.1.1.42). Catalysed by isocitrate dehydrogenase: icd (CHU_1228).
Oxalosuccinate <=> 2-Oxoglutarate. Oxalosuccinate <=> 2-Oxoglutarate + CO2 (R00268, EC 1.1.1.42). Catalysed by isocitrate dehydrogenase: icd.
(S)-Malate <=> Fumarate. (S)-Malate <=> Fumarate + H2O (R01082, EC 4.2.1.2). Catalysed by fumarate hydratase, class I: fumB (CHU_3285); fumarate hydratase, class II: fumC (CHU_3664).
D-Glucose 1-phosphate <=> alpha-D-Glucose 6-phosphate (R00959, EC 5.4.2.2). Catalysed by phosphoglucomutase: pgm (CHU_0998).
alpha-D-Glucose 6-phosphate <=> beta-D-Glucose 6-phosphate (R02739, EC 5.3.1.9). Catalysed by glucose-6-phosphate isomerase: pgi (CHU_0472).
6-Phospho-D-gluconate <=> D-Ribulose 5-phosphate. 6-Phospho-D-gluconate + NADP+ <=> D-Ribulose 5-phosphate + CO2 + NADPH + H+ (R01528, EC 1.1.1.44). Catalysed by 6-phosphogluconate dehydrogenase: gnd (CHU_1404).
6-Phospho-D-gluconate <=> D-Ribulose 5-phosphate. 6-Phospho-D-gluconate + NAD+ <=> D-Ribulose 5-phosphate + CO2 + NADH + H+ (R10221, EC 1.1.1.343). Catalysed by 6-phosphogluconate dehydrogenase: gnd.
alpha-D-Glucose 6-phosphate <=> beta-D-Fructose 6-phosphate (R02740, EC 5.3.1.9). Catalysed by glucose-6-phosphate isomerase: pgi.
alpha-D-Glucose 6-phosphate <=> D-Fructose 6-phosphate (R13199, EC 5.3.1.9). Catalysed by glucose-6-phosphate isomerase: pgi.
D-Glucose 1-phosphate <=> D-Glucose 6-phosphate (R08639, EC 5.4.2.2). Catalysed by phosphoglucomutase: pgm.
D-Glucose 6-phosphate <=> D-Glucose. ATP + D-Glucose <=> ADP + D-Glucose 6-phosphate (R00299, EC 2.7.1.2). Catalysed by glucokinase: glk (CHU_1875).
D-Glucono-1,5-lactone <=> D-Gluconic acid. D-Glucono-1,5-lactone + H2O <=> D-Gluconic acid (R01519, EC 3.1.1.17). Catalysed by gluconolactonase: pgl (CHU_3561).
D-Glucose 6-phosphate <=> D-Fructose 6-phosphate (R00771, EC 5.3.1.9). Catalysed by glucose-6-phosphate isomerase: pgi.
1D-myo-Inositol 3-phosphate <=> myo-Inositol. 1D-myo-Inositol 3-phosphate + H2O <=> myo-Inositol + Orthophosphate (R01187, EC 3.1.3.25). Catalysed by myo-inositol-1(or 4)-monophosphatase: suhB (CHU_3258).
Starch <=> D-Glucose 1-phosphate. Starch + Orthophosphate <=> Amylose + D-Glucose 1-phosphate (R02111, EC 2.4.1.1). Catalysed by glycogen phosphorylase: glgP (CHU_0308); 4-alpha-glucanotransferase: malQ (CHU_2290).
Starch <=> Maltose + Dextrin. Starch <=> Dextrin + Maltose (R02112, EC 3.2.1.1). Catalysed by alpha-amylase: amyA (CHU_2409); alpha-amylase: CHU_0801.
Maltodextrin <=> Maltose. Maltodextrin + H2O <=> Maltose (R11262, EC 3.2.1.1). Catalysed by alpha-amylase: amyA; alpha-amylase: CHU_0801.
L-Homoserine <=> O-Succinyl-L-homoserine. Succinyl-CoA + L-Homoserine <=> CoA + O-Succinyl-L-homoserine (R01777, EC 2.3.1.46). Catalysed by homoserine O-acetyltransferase/O-succinyltransferase: metX (CHU_0136).
Succinate <=> Succinyl-CoA. ATP + Succinate + CoA <=> ADP + Orthophosphate + Succinyl-CoA (R00405, EC 6.2.1.5). Catalysed by succinyl-CoA synthetase alpha subunit: sucD (CHU_2402); succinyl-CoA synthetase beta subunit: sucC (CHU_2240).
Succinate <=> Fumarate. Quinone + Succinate <=> Hydroquinone + Fumarate (R02164, EC 1.3.5.1). Catalysed by succinate dehydrogenase flavoprotein subunit: sdhA (CHU_2473); succinate dehydrogenase iron-sulfur subunit: frdB (CHU_2474); succinate dehydrogenase cytochrome b subunit: CHU_2472.
L-Threonine <=> 2-Oxobutanoate. L-Threonine <=> 2-Oxobutanoate + Ammonia (R00996, EC 4.3.1.19). Catalysed by threonine dehydratase: ilvA.
Links Echinenone and 3'-Hydroxyechinenone. Echinenone + 2 Reduced ferredoxin + H+ + Oxygen <=> 3'-Hydroxyechinenone + 2 Oxidized ferredoxin + H2O (R07561, EC 1.14.15.24). Catalysed by beta-carotene 3-hydroxylase: crtZ.
Links 3'-Hydroxyechinenone and Adonixanthin. 3'-Hydroxyechinenone + 2 Reduced ferredoxin + H+ + Oxygen <=> Adonixanthin + 2 Oxidized ferredoxin + H2O (R07569, EC 1.14.15.24). Catalysed by beta-carotene 3-hydroxylase: crtZ.
Echinenone <=> 3-Hydroxyechinenone. Echinenone + 2 Reduced ferredoxin + H+ + Oxygen <=> 3-Hydroxyechinenone + 2 Oxidized ferredoxin + H2O (R07562, EC 1.14.15.24). Catalysed by beta-carotene 3-hydroxylase: crtZ.
3-Hydroxyechinenone <=> Adonixanthin. 3-Hydroxyechinenone + 2 Reduced ferredoxin + H+ + Oxygen <=> Adonixanthin + 2 Oxidized ferredoxin + H2O (R07570, EC 1.14.15.24). Catalysed by beta-carotene 3-hydroxylase: crtZ.
Fe-coproporphyrin III <=> Coproporphyrin III. Fe-coproporphyrin III + 2 H+ <=> Coproporphyrin III + Fe2+ (R11329, EC 4.99.1.9). Catalysed by protoporphyrin/coproporphyrin ferrochelatase: hemH.
Aminofructose 6-phosphate <=> Iminoerythrose 4-phosphate. Aminofructose 6-phosphate + D-Ribose 5-phosphate <=> Iminoerythrose 4-phosphate + Sedoheptulose 7-phosphate (R06590, EC 2.2.1.1). Catalysed by transketolase: tktA, tktC.
AMP <=> ADP. ATP + AMP <=> 2 ADP (R00127, EC 2.7.4.3). Catalysed by adenylate kinase: adk (CHU_0068).
IMP <=> 1-(5'-Phosphoribosyl)-5-formamido-4-imidazolecarboxamide. IMP + H2O <=> 1-(5'-Phosphoribosyl)-5-formamido-4-imidazolecarboxamide (R01127, EC 3.5.4.10). Catalysed by phosphoribosylaminoimidazolecarboxamide formyltransferase / IMP cyclohydrolase: purH (CHU_3309).
IMP <=> Xanthosine 5'-phosphate. IMP + NAD+ + H2O <=> Xanthosine 5'-phosphate + NADH + H+ (R01130, EC 1.1.1.205). Catalysed by IMP dehydrogenase: guaB (CHU_0196).
Xanthosine 5'-phosphate <=> Xanthosine. Xanthosine 5'-phosphate + H2O <=> Xanthosine + Orthophosphate (R02719, EC 3.1.3.5). Catalysed by 5'/3'-nucleotidase: surE (CHU_0932).
Sulfate <=> Adenylyl sulfate. ATP + Sulfate <=> Diphosphate + Adenylyl sulfate (R00529, EC 2.7.7.4). Catalysed by sulfate adenylyltransferase subunit 1: cysN (CHU_0635); sulfate adenylyltransferase subunit 2: cysD (CHU_0636).
L-Asparagine <=> L-Aspartate. ATP + L-Aspartate + L-Glutamine + H2O <=> AMP + Diphosphate + L-Asparagine + L-Glutamate (R00578, EC 6.3.5.4). Catalysed by asparagine synthase (glutamine-hydrolysing): asnB (CHU_0058), asnB (CHU_3607), asnB (CHU_3693).
N-Acetylornithine <=> L-Ornithine. N-Acetylornithine + H2O <=> Acetate + L-Ornithine (R00669, EC 3.5.1.16). Catalysed by acetylornithine deacetylase: argE (CHU_3087).
Ethanol <=> Acetaldehyde. Ethanol + NADP+ <=> Acetaldehyde + NADPH + H+ (R00746, EC 1.1.1.2). Catalysed by alcohol dehydrogenase (NADP+): yahK (CHU_2158).
Ethanol <=> Acetaldehyde. Ethanol + NAD+ <=> Acetaldehyde + NADH + H+ (R00754, EC 1.1.1.1). Catalysed by S-(hydroxymethyl)glutathione dehydrogenase / alcohol dehydrogenase: adhP (CHU_1246).
5-Phosphoribosylamine <=> 5-Phospho-alpha-D-ribose 1-diphosphate. 5-Phosphoribosylamine + Diphosphate + L-Glutamate <=> L-Glutamine + 5-Phospho-alpha-D-ribose 1-diphosphate + H2O (R01072, EC 2.4.2.14). Catalysed by amidophosphoribosyltransferase: purF (CHU_2612).
L-Leucine <=> 4-Methyl-2-oxopentanoate. L-Leucine + 2-Oxoglutarate <=> 4-Methyl-2-oxopentanoate + L-Glutamate (R01090, EC 2.6.1.42). Catalysed by branched-chain amino acid aminotransferase: ilvE.
Butanoyl-CoA <=> Crotonoyl-CoA. Butanoyl-CoA + NAD+ <=> Crotonoyl-CoA + NADH + H+ (R01171, EC 1.3.1.44). Catalysed by enoyl-[acyl-carrier protein] reductase / trans-2-enoyl-CoA reductase (NAD+): CHU_1071.
alpha-D-Glucose <=> beta-D-Glucose (R01602, EC 5.1.3.3). Catalysed by aldose 1-epimerase: CHU_0656.
beta-D-Glucose <=> beta-D-Glucose 6-phosphate. ATP + beta-D-Glucose <=> ADP + beta-D-Glucose 6-phosphate (R01600, EC 2.7.1.2). Catalysed by glucokinase: glk.
Apo-[acyl-carrier protein] <=> Acyl-carrier protein. CoA + Apo-[acyl-carrier protein] <=> Adenosine 3',5'-bisphosphate + Acyl-carrier protein (R01625, EC 2.7.8.7). Catalysed by holo-[acyl-carrier protein] synthase: acpS (CHU_2126).
alpha-D-Glucose <=> alpha-D-Glucose 6-phosphate. ATP + alpha-D-Glucose <=> ADP + alpha-D-Glucose 6-phosphate (R01786, EC 2.7.1.2). Catalysed by glucokinase: glk.
N-Acetylornithine <=> N-Acetyl-L-glutamate 5-semialdehyde. N-Acetylornithine + 2-Oxoglutarate <=> N-Acetyl-L-glutamate 5-semialdehyde + L-Glutamate (R02283, EC 2.6.1.11). Catalysed by acetylornithine/N-succinyldiaminopimelate aminotransferase: astC (CHU_3083).
Prunasin <=> Mandelonitrile. Prunasin + H2O <=> Mandelonitrile + D-Glucose (R02558, EC 3.2.1.21). Catalysed by beta-glucosidase: bglX; beta-glucosidase: blgA.
Prunasin <=> Amygdalin. Prunasin + D-Glucose <=> Amygdalin + H2O (R02985, EC 3.2.1.21). Catalysed by beta-glucosidase: bglX; beta-glucosidase: blgA.
(S)-3-Hydroxybutanoyl-CoA <=> Crotonoyl-CoA. (S)-3-Hydroxybutanoyl-CoA <=> Crotonoyl-CoA + H2O (R03026, EC 4.2.1.150). Catalysed by short-chain-enoyl-CoA hydratase: paaG (CHU_0017).
5-Phosphoribosylamine <=> 5'-Phosphoribosylglycinamide. ATP + 5-Phosphoribosylamine + Glycine <=> ADP + Orthophosphate + 5'-Phosphoribosylglycinamide (R04144, EC 6.3.4.13). Catalysed by phosphoribosylamine---glycine ligase: purD (CHU_0296).
5'-Phosphoribosylglycinamide <=> 5'-Phosphoribosyl-N-formylglycinamide. 10-Formyltetrahydrofolate + 5'-Phosphoribosylglycinamide <=> Tetrahydrofolate + 5'-Phosphoribosyl-N-formylglycinamide (R04325, EC 2.1.2.2). Catalysed by phosphoribosylglycinamide formyltransferase 1: purN (CHU_3310).
5'-Phosphoribosyl-N-formylglycinamide <=> 2-(Formamido)-N1-(5'-phosphoribosyl)acetamidine. ATP + 5'-Phosphoribosyl-N-formylglycinamide + L-Glutamine + H2O <=> ADP + Orthophosphate + 2-(Formamido)-N1-(5'-phosphoribosyl)acetamidine + L-Glutamate (R04463, EC 6.3.5.3). Catalysed by phosphoribosylformylglycinamidine synthase: purL (CHU_1667).
2-(Formamido)-N1-(5'-phosphoribosyl)acetamidine <=> Aminoimidazole ribotide. ATP + 2-(Formamido)-N1-(5'-phosphoribosyl)acetamidine <=> ADP + Orthophosphate + Aminoimidazole ribotide (R04208, EC 6.3.3.1). Catalysed by phosphoribosylformylglycinamidine cyclo-ligase: purM (CHU_0126).
Aminoimidazole ribotide <=> 5-Carboxyamino-1-(5-phospho-D-ribosyl)imidazole. ATP + Aminoimidazole ribotide + HCO3- <=> ADP + Orthophosphate + 5-Carboxyamino-1-(5-phospho-D-ribosyl)imidazole (R07404, EC 6.3.4.18). Catalysed by 5-(carboxyamino)imidazole ribonucleotide synthase: purK (CHU_3733).
5-Carboxyamino-1-(5-phospho-D-ribosyl)imidazole <=> 1-(5-Phospho-D-ribosyl)-5-amino-4-imidazolecarboxylate (R07405, EC 5.4.99.18). Catalysed by 5-(carboxyamino)imidazole ribonucleotide mutase: purE (CHU_3734).
1-(5-Phospho-D-ribosyl)-5-amino-4-imidazolecarboxylate <=> 1-(5'-Phosphoribosyl)-5-amino-4-(N-succinocarboxamide)-imidazole. ATP + 1-(5-Phospho-D-ribosyl)-5-amino-4-imidazolecarboxylate + L-Aspartate <=> ADP + Orthophosphate + 1-(5'-Phosphoribosyl)-5-amino-4-(N-succinocarboxamide)-imidazole (R04591, EC 6.3.2.6). Catalysed by phosphoribosylaminoimidazole-succinocarboxamide synthase: purC (CHU_1912).
1-(5'-Phosphoribosyl)-5-amino-4-(N-succinocarboxamide)-imidazole <=> 1-(5'-Phosphoribosyl)-5-amino-4-imidazolecarboxamide. 1-(5'-Phosphoribosyl)-5-amino-4-(N-succinocarboxamide)-imidazole <=> Fumarate + 1-(5'-Phosphoribosyl)-5-amino-4-imidazolecarboxamide (R04559, EC 4.3.2.2). Catalysed by adenylosuccinate lyase: purB (CHU_1563).
1-(5'-Phosphoribosyl)-5-amino-4-imidazolecarboxamide <=> 1-(5'-Phosphoribosyl)-5-formamido-4-imidazolecarboxamide. 10-Formyltetrahydrofolate + 1-(5'-Phosphoribosyl)-5-amino-4-imidazolecarboxamide <=> Tetrahydrofolate + 1-(5'-Phosphoribosyl)-5-formamido-4-imidazolecarboxamide (R04560, EC 2.1.2.3). Catalysed by phosphoribosylaminoimidazolecarboxamide formyltransferase / IMP cyclohydrolase: purH.
2-Octaprenyl-6-methoxy-1,4-benzoquinone <=> 2-Octaprenyl-3-methyl-6-methoxy-1,4-benzoquinone. 2-Octaprenyl-6-methoxy-1,4-benzoquinone + S-Adenosyl-L-methionine <=> 2-Octaprenyl-3-methyl-6-methoxy-1,4-benzoquinone + S-Adenosyl-L-homocysteine (R04990). Catalysed by demethylmenaquinone methyltransferase / 2-methoxy-6-polyprenyl-1,4-benzoquinol methylase: ubiE.
UDP-glucose <=> Amylose. UDP-glucose + Amylose <=> UDP + Amylose (R00292, EC 2.4.1.11). Catalysed by glycogen synthase: glgA (CHU_1581).
D-Fructose <=> D-Fructose 6-phosphate. ATP + D-Fructose <=> ADP + D-Fructose 6-phosphate (R00760, EC 2.7.1.4). Catalysed by fructokinase: yajF (CHU_0785).
Sucrose <=> D-Fructose. Sucrose + H2O <=> D-Fructose + D-Glucose (R00801, EC 3.2.1.20). Catalysed by alpha-glucosidase: malZ (CHU_0803).
UDP-glucose <=> alpha,alpha'-Trehalose 6-phosphate. UDP-glucose + alpha-D-Glucose 6-phosphate <=> UDP + alpha,alpha'-Trehalose 6-phosphate (R02737, EC 2.4.1.15). Catalysed by trehalose 6-phosphate synthase/phosphatase: otsA (CHU_0400).
alpha,alpha'-Trehalose 6-phosphate <=> alpha,alpha-Trehalose. alpha,alpha'-Trehalose 6-phosphate + H2O <=> alpha,alpha-Trehalose + Orthophosphate (R02778, EC 3.1.3.12). Catalysed by trehalose 6-phosphate synthase/phosphatase: otsA.
(S)-3-Methyl-2-oxopentanoic acid + Enzyme N6-(lipoyl)lysine <=> [Dihydrolipoyllysine-residue (2-methylpropanoyl)transferase] S-(2-methylbutanoyl)dihydrolipoyllysine + CO2 (R04225, EC 1.2.4.4). Catalysed by 2-oxoisovalerate dehydrogenase E1 component: dxs (CHU_3183).
Enzyme N6-(dihydrolipoyl)lysine + NAD+ <=> Enzyme N6-(lipoyl)lysine + NADH + H+ (R07618, EC 1.8.1.4). Catalysed by dihydrolipoyl dehydrogenase: adhD, lpdA.

Other genes on the map:
plsX (CHU_1625): phosphate:acyl-[acyl carrier protein] acyltransferase [K03621; EC 2.3.1.274]
cnhA (CHU_2512): carbon-nitrogen hydrolase [K12251; EC 3.5.1.53]

Modules complete in this genome:
Lysine biosynthesis, DAP aminotransferase pathway, aspartate => lysine (M00527)
Valine/isoleucine biosynthesis, pyruvate => valine / 2-oxobutanoate => isoleucine (M00019)
Tryptophan biosynthesis, chorismate => tryptophan (M00023)
C10-C20 isoprenoid biosynthesis, bacteria (M00364)
Histidine biosynthesis, PRPP => histidine (M00026)
Threonine biosynthesis, aspartate => homoserine => threonine (M00018)
Heme biosynthesis, plants and bacteria, glutamate => heme (M00121)
C5 isoprenoid biosynthesis, non-mevalonate pathway (M00096)
Leucine biosynthesis, 2-oxoisovalerate => 2-oxoisocaproate (M00432)
dTDP-L-Rha biosynthesis, Glc-1P => dTDP-L-Rha (M00793)

Related pathways:
Glycolysis / Gluconeogenesis; Citrate cycle (TCA cycle); Pentose phosphate pathway; Ascorbate and aldarate metabolism; Ubiquinone and other terpenoid-quinone biosynthesis; Arginine biosynthesis; Purine metabolism; Alanine, aspartate and glutamate metabolism; Glycine, serine and threonine metabolism; Monobactam biosynthesis; Cysteine and methionine metabolism; Valine, leucine and isoleucine degradation; Valine, leucine and isoleucine biosynthesis; Lysine biosynthesis; Histidine metabolism; Tryptophan metabolism; Phenylalanine, tyrosine and tryptophan biosynthesis; Novobiocin biosynthesis; Cyanoamino acid metabolism; Starch and sucrose metabolism; Streptomycin biosynthesis; Polyketide sugar unit biosynthesis; Acarbose and validamycin biosynthesis; Glycerophospholipid metabolism; alpha-Linolenic acid metabolism; Glyoxylate and dicarboxylate metabolism; Butanoate metabolism; Riboflavin metabolism; Pantothenate and CoA biosynthesis; Porphyrin metabolism; Terpenoid backbone biosynthesis; Carotenoid biosynthesis; Biosynthesis of various plant secondary metabolites
